Metabolic pathways - Patella vulgata (common limpet) (part 6 of 10)
KEGG pathway pvul01100
Organism: Patella vulgata (common limpet) (Eukaryotes > Animals > other Protostomes > Mollusks)
Derived from the reference map by orthology, which does not show that the pathway is active here.
Only part of this genome's gene assignments is listed here.

Further reactions
* S-Adenosyl-L-methionine <=> S-Adenosyl-L-homocysteine. S-Adenosyl-L-methionine + DNA cytosine <=> S-Adenosyl-L-homocysteine + 5-Methylcytosine in DNA (R04858, EC 2.1.1.37). Catalysed by DNA (cytosine-5)-methyltransferase 1: 126817802; DNA (cytosine-5)-methyltransferase 3: 126812344.
* Glycerone <=> Glycerone phosphate. ATP + Glycerone <=> ADP + Glycerone phosphate (R01011, EC 2.7.1.29). Catalysed by triose/dihydroxyacetone kinase / FAD-AMP lyase (cyclizing): 126822675.
* (S)-Malate <=> Pyruvate + CO2. (S)-Malate + NADP+ <=> Pyruvate + CO2 + NADPH + H+ (R00216, EC 1.1.1.40). Catalysed by malate dehydrogenase (oxaloacetate-decarboxylating)(NADP+): 126809882, 126810836.
* Sulfate <=> Adenylyl sulfate. ATP + Sulfate <=> Diphosphate + Adenylyl sulfate (R00529, EC 2.7.7.4). Catalysed by 3'-phosphoadenosine 5'-phosphosulfate synthase: 126811747.
* Adenylyl sulfate <=> 3'-Phosphoadenylyl sulfate. ATP + Adenylyl sulfate <=> ADP + 3'-Phosphoadenylyl sulfate (R00509, EC 2.7.1.25). Catalysed by 3'-phosphoadenosine 5'-phosphosulfate synthase: 126811747.
* 2,5-Dioxopentanoate <=> 2-Oxoglutarate. 2,5-Dioxopentanoate + NADP+ + H2O <=> 2-Oxoglutarate + NADPH + H+ (R00264, EC 1.2.1.3). Catalysed by aldehyde dehydrogenase (NAD+): 126811899, 126817104, 126823277.
* Phenylpyruvate <=> L-Phenylalanine. L-Phenylalanine + 2-Oxoglutarate <=> Phenylpyruvate + L-Glutamate (R00694, EC 2.6.1.1, 2.6.1.5). Catalysed by tyrosine aminotransferase: 126816622; aspartate aminotransferase, cytoplasmic: 126815735, 126823337, 130010401; aspartate aminotransferase, mitochondrial: 126814895.
* alpha-D-Glucose 6-phosphate <=> D-Glucose 1-phosphate. D-Glucose 1-phosphate <=> alpha-D-Glucose 6-phosphate (R00959, EC 5.4.2.2). Catalysed by phosphoglucomutase: 126819500; phosphoglucomutase / phosphopentomutase: 126822036.
* L-Glutamate 5-semialdehyde <=> L-Glutamate. L-Glutamate 5-semialdehyde + NADP+ + H2O <=> L-Glutamate + NADPH + H+ (R13148, EC 1.2.1.88). Catalysed by 1-pyrroline-5-carboxylate dehydrogenase: 126828594.
* UDP-glucuronate <=> UDP-D-xylose. UDP-glucuronate <=> UDP-D-xylose + CO2 (R01384, EC 4.1.1.35). Catalysed by UDP-glucuronate decarboxylase: 126808543.
* myo-Inositol <=> D-Glucuronate. myo-Inositol + Oxygen <=> D-Glucuronate + H2O (R01184, EC 1.13.99.1). Catalysed by inositol oxygenase: 126831876.
* N-Acetyl-D-glucosamine <=> N-Acetyl-D-glucosamine 6-phosphate. ATP + N-Acetyl-D-glucosamine <=> ADP + N-Acetyl-D-glucosamine 6-phosphate (R01201, EC 2.7.1.59). Catalysed by N-acetylglucosamine kinase: 126816102.
* O-Acetyl-L-serine + Hydrogen sulfide <=> L-Cysteine. O-Acetyl-L-serine + Hydrogen sulfide <=> L-Cysteine + Acetate (R00897, EC 2.5.1.47). Catalysed by cysteine synthase: 126827650.
* N-Acylsphingosine <=> Glucosylceramide. UDP-glucose + N-Acylsphingosine <=> UDP + Glucosylceramide (R01497, EC 2.4.1.80). Catalysed by ceramide glucosyltransferase: 126819221.
* Sphingosine <=> Sphingosine 1-phosphate. Sphingosine + ATP <=> Sphingosine 1-phosphate + ADP (R01926, EC 2.7.1.91). Catalysed by sphingosine kinase: 126809754.
* Betaine aldehyde <=> Betaine. Betaine aldehyde + NAD+ + H2O <=> Betaine + NADH + 2 H+ (R02565, EC 1.2.1.8). Catalysed by aldehyde dehydrogenase family 7 member A1: 126818125.
* Betaine aldehyde <=> Betaine. Betaine aldehyde + NADP+ + H2O <=> Betaine + NADPH + 2 H+ (R02566, EC 1.2.1.8). Catalysed by aldehyde dehydrogenase family 7 member A1: 126818125.
* Lc3Cer <=> Lc4Cer. UDP-D-galactose + Lc3Cer <=> UDP + Lc4Cer (R06006, EC 2.4.1.86). Catalysed by beta-1,3-galactosyltransferase 1: 126821805; beta-1,3-galactosyltransferase 2: 126823994.
* Lc3Cer <=> Paragloboside. UDP-D-galactose + Lc3Cer <=> UDP + Paragloboside (R05977, EC 2.4.1.-). Catalysed by beta-1,4-galactosyltransferase 1: 126811034, 126811036; beta-1,4-galactosyltransferase 2: 126810746; beta-1,4-galactosyltransferase 3: 126831589.
* Hexadecanoic acid <=> Palmitoyl-CoA. ATP + Hexadecanoic acid + CoA <=> AMP + Palmitoyl-CoA + Diphosphate (R01280, EC 6.2.1.3). Catalysed by long-chain-fatty-acid---CoA ligase: 126810697.
* Ubiquinone + NADH + H+ => Ubiquinol + NAD+. Ubiquinone + NADH + H+ + 4 H+ <=> Ubiquinol + NAD+ + 4 H+ (R11945, EC 7.1.1.2). Catalysed by NADH dehydrogenase (ubiquinone) Fe-S protein 1: 126831540; NADH dehydrogenase (ubiquinone) Fe-S protein 2: 126830991; NADH dehydrogenase (ubiquinone) Fe-S protein 3: 126816085; NADH dehydrogenase (ubiquinone) Fe-S protein 7: 126817239; NADH dehydrogenase (ubiquinone) Fe-S protein 8: 126823317; NADH dehydrogenase (ubiquinone) flavoprotein 1: 126808600; NADH dehydrogenase (ubiquinone) flavoprotein 2: 126815751.
* Ubiquinone + Succinate <=> Ubiquinol + Fumarate (R13223, EC 1.3.5.1). Catalysed by succinate dehydrogenase (ubiquinone) flavoprotein subunit: 126813526; succinate dehydrogenase (ubiquinone) iron-sulfur subunit: 126826835.
* D-Ribose 5-phosphate <=> 5-Phospho-alpha-D-ribose 1-diphosphate. ATP + D-Ribose 5-phosphate <=> AMP + 5-Phospho-alpha-D-ribose 1-diphosphate (R01049, EC 2.7.6.1). Catalysed by ribose-phosphate pyrophosphokinase: 126830889.
* (Glc)3 (GlcNAc)2 (Man)9 (PP-Dol)1 + Protein asparagine <=> Dolichyl diphosphate + (Glc)3 (GlcNAc)2 (Man)9 (Asn)1. Protein asparagine + G00008 <=> Dolichyl diphosphate + G00009 (R05976, EC 2.4.99.18). Catalysed by dolichyl-diphosphooligosaccharide---protein glycosyltransferase: 126815481; dolichyl-diphosphooligosaccharide---protein glycosyltransferase subunit 1 (ribophorin I): 126827370; dolichyl-diphosphooligosaccharide---protein glycosyltransferase subunit 2 (ribophorin II): 126810863; dolichyl-diphosphooligosaccharide---protein glycosyltransferase subunit DDOST/WBP1: 126827737.
* ADP + Orthophosphate <=> ATP + H2O. ATP + H2O <=> ADP + Orthophosphate (R00086, EC 3.6.1.15, 3.6.1.5). Catalysed by apyrase: 126815603; nucleoside-triphosphatase: 126821609.
* D-Ribose 5-phosphate + D-Glyceraldehyde 3-phosphate + L-Glutamine <=> Pyridoxal phosphate. D-Ribose 5-phosphate + D-Glyceraldehyde 3-phosphate + L-Glutamine <=> Pyridoxal phosphate + L-Glutamate + 3 H2O + Orthophosphate (R10089, EC 4.3.3.6). Catalysed by pyridoxal 5'-phosphate synthase pdxS subunit: 126825279; pyridoxal 5'-phosphate synthase pdxT subunit: 126825283.
* Malonyl-[acyl-carrier protein] + Hexadecanoyl-[acp] <=> 3-Oxostearoyl-[acp]. Hexadecanoyl-[acp] + Malonyl-[acyl-carrier protein] <=> 3-Oxostearoyl-[acp] + Acyl-carrier protein + CO2 (R07762, EC 2.3.1.179, 2.3.1.199). Catalysed by 3-oxoacyl-[acyl-carrier-protein] synthase II: 126824664; elongation of very long chain fatty acids protein 6: 126812321.
* Octanoyl-[acp] <=> Octanoic acid. Octanoyl-[acp] + H2O <=> Acyl-carrier protein + Octanoic acid (R08157, EC 3.1.2.21). Catalysed by medium-chain acyl-[acyl-carrier-protein] hydrolase: 126815866.
* Decanoyl-[acp] <=> Decanoic acid. Decanoyl-[acp] + H2O <=> Acyl-carrier protein + Decanoic acid (R08158, EC 3.1.2.21). Catalysed by medium-chain acyl-[acyl-carrier-protein] hydrolase: 126815866.
* Tetradecanoyl-[acp] <=> Tetradecanoic acid. Tetradecanoyl-[acp] + H2O <=> Acyl-carrier protein + Tetradecanoic acid (R08159, EC 3.1.2.14). Catalysed by fatty acid synthase, animal type: 126811337.
* Hexadecanoyl-[acp] <=> Hexadecanoic acid. Hexadecanoyl-[acp] + H2O <=> Acyl-carrier protein + Hexadecanoic acid (R01706, EC 2.3.1.85). Catalysed by fatty acid synthase, animal type: 126811337.
* Palmitoyl-CoA + Retinol <=> CoA + Retinyl palmitate (R02367, EC 2.3.1.76). Catalysed by diacylglycerol O-acyltransferase 1: 126814589.
* Links Retinyl palmitate and Hexadecanoic acid + Retinol. Retinyl palmitate + H2O <=> Retinol + Hexadecanoic acid (R02368, EC 3.1.1.-). Catalysed by patatin-like phospholipase domain-containing protein 4: 126829869.
* Retinol <=> Retinal. Retinol + NAD+ <=> Retinal + NADH + H+ (R02124, EC 1.1.1.1). Catalysed by S-(hydroxymethyl)glutathione dehydrogenase / alcohol dehydrogenase: 126812529, 126812530.
* Retinal <=> beta-Carotene. beta-Carotene + Oxygen <=> 2 Retinal (R00032, EC 1.13.11.63). Catalysed by beta-carotene 15,15'-dioxygenase: 126827127.
* Links Retinol and Retinyl ester. Acyl-CoA + Retinol <=> CoA + Retinyl ester (R02366, EC 2.3.1.76). Catalysed by diacylglycerol O-acyltransferase 1: 126814589.
* 11-cis-Retinol <=> 11-cis-Retinyl palmitate. Palmitoyl-CoA + 11-cis-Retinol <=> CoA + 11-cis-Retinyl palmitate (R08381, EC 2.3.1.76). Catalysed by diacylglycerol O-acyltransferase 1: 126814589.
* Retinol <=> Retinal. Retinol + NADP+ <=> Retinal + NADPH + H+ (R08379, EC 1.1.1.300). Catalysed by dehydrogenase/reductase SDR family member 4: 126816265; retinol dehydrogenase 13: 126831954.
* CoA <=> Acyl-carrier protein. CoA + Apo-[acyl-carrier protein] <=> Adenosine 3',5'-bisphosphate + Acyl-carrier protein (R01625, EC 2.7.8.-). Catalysed by 4'-phosphopantetheinyl transferase: 126829825.
* Acetyl-CoA <=> Malonyl-CoA. Malonyl-CoA <=> Acetyl-CoA + CO2 (R00233, EC 4.1.1.9). Catalysed by malonyl-CoA decarboxylase: 126810430.
* Malonyl-CoA <=> Very-long-chain 3-oxoacyl-CoA. Very-long-chain acyl-CoA + Malonyl-CoA <=> Very-long-chain 3-oxoacyl-CoA + CO2 + CoA (R10825, EC 2.3.1.199). Catalysed by elongation of very long chain fatty acids protein 6: 126812321; elongation of very long chain fatty acids protein 2: 126818769; elongation of very long chain fatty acids protein 4: 126811477, 126816115.
* Acetoacetyl-CoA <=> Acetoacetate. Succinyl-CoA + Acetoacetate <=> Succinate + Acetoacetyl-CoA (R00410, EC 2.8.3.5). Catalysed by 3-oxoacid CoA-transferase: 126817759.
* Acetoacetyl-CoA <=> Acetoacetate. ATP + Acetoacetate + CoA <=> AMP + Diphosphate + Acetoacetyl-CoA (R01357, EC 6.2.1.16). Catalysed by acetoacetyl-CoA synthetase: 126824675.
* Cholesterol <=> Cholesterol sulfate. Cholesterol + Sulfate <=> Cholesterol sulfate + H2O (R08941, EC 3.1.6.2). Catalysed by steryl-sulfatase: 126820340.
* Cholesterol <=> 7-Dehydrocholesterol. Cholesterol + Oxygen + NADH + H+ <=> 7-Dehydrocholesterol + NAD+ + 2 H2O (R11007, EC 1.14.19.21). Catalysed by cholesterol 7-desaturase: 126814563.
* Cholesterol <=> 7-Dehydrocholesterol. Cholesterol + Oxygen + NADPH + H+ <=> 7-Dehydrocholesterol + NADP+ + 2 H2O (R11008, EC 1.14.19.21). Catalysed by cholesterol 7-desaturase: 126814563.
* Episterol <=> 5,7,24(28)-Ergostatrienol. Episterol + 2 Ferrocytochrome b5 + Oxygen + 2 H+ <=> 5,7,24(28)-Ergostatrienol + 2 Ferricytochrome b5 + 2 H2O (R07505). Catalysed by Delta7-sterol 5-desaturase: 126830672.
* 24-Methylenecholesterol <=> 24-epi-Campesterol. 24-Methylenecholesterol + NADPH + H+ <=> 24-epi-Campesterol + NADP+ (R11096, EC 1.3.1.-). Catalysed by Delta24-sterol reductase: 126817292.
* Carnosine <=> beta-Alanyl-N(pi)-methyl-L-histidine. S-Adenosyl-L-methionine + Carnosine <=> S-Adenosyl-L-homocysteine + beta-Alanyl-N(pi)-methyl-L-histidine (R02144, EC 2.1.1.22). Catalysed by carnosine N-methyltransferase: 126816714.
* 3-Oxopropanoate <=> beta-Alanine. beta-Alanine + 2-Oxoglutarate <=> 3-Oxopropanoate + L-Glutamate (R00908, EC 2.6.1.19). Catalysed by 4-aminobutyrate aminotransferase / (S)-3-amino-2-methylpropionate transaminase: 126811748.
* Propanoyl-CoA <=> (S)-Methylmalonyl-CoA. (S)-Methylmalonyl-CoA <=> Propanoyl-CoA + CO2 (R00923, EC 4.1.1.-). Catalysed by ethylmalonyl-CoA/methylmalonyl-CoA decarboxylase: 126818663.
* Methylmalonate <=> (R)-Methylmalonyl-CoA. Methylmalonate + CoA + ATP <=> (R)-Methylmalonyl-CoA + AMP + Diphosphate (R03383, EC 6.2.1.-). Catalysed by malonyl-CoA/methylmalonyl-CoA synthetase: 126815710.
* Propanoyl-CoA <=> 2-Methylacetoacetyl-CoA. Propanoyl-CoA + Acetyl-CoA <=> CoA + 2-Methylacetoacetyl-CoA (R00927, EC 2.3.1.16). Catalysed by acetyl-CoA acyltransferase 2: 126820316; acetyl-CoA acyltransferase: 126819783; acetyl-CoA acyltransferase 1: 126832699.
* Propanoyl-CoA <=> Enzyme N6-(S-propyldihydrolipoyl)lysine. Propanoyl-CoA + Enzyme N6-(dihydrolipoyl)lysine <=> CoA + Enzyme N6-(S-propyldihydrolipoyl)lysine (R10998, EC 2.3.1.168). Catalysed by 2-oxoisovalerate dehydrogenase E2 component (dihydrolipoyl transacylase): 126819219.
* L-Glutamate <=> L-Glutamine. L-Glutamine + H2O <=> L-Glutamate + Ammonia (R00256, EC 3.5.1.2, 6.3.5.5). Catalysed by glutaminase: 126808884; carbamoyl-phosphate synthase / aspartate carbamoyltransferase / dihydroorotase: 126819068.
* 2-Oxoglutaramate <=> 2-Oxoglutarate. 2-Oxoglutaramate + H2O <=> 2-Oxoglutarate + Ammonia (R00269, EC 3.5.1.3). Catalysed by omega-amidase: 126829826.
* 2-Oxoglutarate <=> L-Glutamate. 2 L-Glutamate + NAD+ <=> L-Glutamine + 2-Oxoglutarate + NADH + H+ (R00093, EC 1.4.1.14). Catalysed by glutamate synthase (NADH): 126810534.
* L-Glutamate <=> (S)-1-Pyrroline-5-carboxylate. (S)-1-Pyrroline-5-carboxylate + NAD+ + 2 H2O <=> L-Glutamate + NADH + H+ (R00707, EC 1.2.1.88). Catalysed by 1-pyrroline-5-carboxylate dehydrogenase: 126828594.
* 2-Oxoglutarate <=> L-Glutamate. L-Glutamate + NAD+ + H2O <=> 2-Oxoglutarate + Ammonia + NADH + H+ (R00243, EC 1.4.1.3). Catalysed by glutamate dehydrogenase (NAD(P)+): 126812102.
* Glycine + 2-Oxoglutarate <=> Glyoxylate + L-Glutamate. Glycine + H2O + Oxygen <=> Glyoxylate + Ammonia + Hydrogen peroxide (R00366, EC 1.4.3.3). Catalysed by D-amino-acid oxidase: 126817478.
* Glyoxylate <=> Glycolate. Glycolate + NADP+ <=> Glyoxylate + NADPH + H+ (R00465, EC 1.1.1.79). Catalysed by glyoxylate/hydroxypyruvate reductase: 126810047, 126826736, 126826737, 126827371, 126830142.
* Glyoxylate <=> (4R)-4-Hydroxy-2-oxoglutarate. (4R)-4-Hydroxy-2-oxoglutarate <=> Pyruvate + Glyoxylate (R00471, EC 4.1.3.16). Catalysed by 4-hydroxy-2-oxoglutarate aldolase: 126816331.
* (4R)-4-Hydroxy-2-oxoglutarate <=> L-erythro-4-Hydroxyglutamate. L-erythro-4-Hydroxyglutamate + 2-Oxoglutarate <=> (4R)-4-Hydroxy-2-oxoglutarate + L-Glutamate (R05052, EC 2.6.1.1). Catalysed by aspartate aminotransferase, cytoplasmic: 126815735, 126823337, 130010401; aspartate aminotransferase, mitochondrial: 126814895.
* L-erythro-4-Hydroxyglutamate <=> L-1-Pyrroline-3-hydroxy-5-carboxylate. L-1-Pyrroline-3-hydroxy-5-carboxylate + NAD+ + 2 H2O <=> L-erythro-4-Hydroxyglutamate + NADH + H+ (R04444, EC 1.2.1.88). Catalysed by 1-pyrroline-5-carboxylate dehydrogenase: 126828594.
* L-erythro-4-Hydroxyglutamate <=> L-1-Pyrroline-3-hydroxy-5-carboxylate. L-1-Pyrroline-3-hydroxy-5-carboxylate + NADP+ + 2 H2O <=> L-erythro-4-Hydroxyglutamate + NADPH + H+ (R04445, EC 1.2.1.88). Catalysed by 1-pyrroline-5-carboxylate dehydrogenase: 126828594.
* L-erythro-4-Hydroxyglutamate <=> L-4-Hydroxyglutamate semialdehyde. L-erythro-4-Hydroxyglutamate + NADH + H+ <=> L-4-Hydroxyglutamate semialdehyde + NAD+ + H2O (R05051, EC 1.2.1.88). Catalysed by 1-pyrroline-5-carboxylate dehydrogenase: 126828594.
* L-Serine + Glyoxylate <=> Glycine + Hydroxypyruvate. L-Serine + Pyruvate <=> Hydroxypyruvate + L-Alanine (R00585, EC 2.6.1.51). Catalysed by alanine-glyoxylate transaminase / serine-glyoxylate transaminase / serine-pyruvate transaminase: 126828673.
* Pyridoxine <=> Pyridoxine phosphate. ATP + Pyridoxine <=> ADP + Pyridoxine phosphate (R01909, EC 2.7.1.35). Catalysed by pyridoxine kinase: 126811232.
* Pyridoxine <=> Pyridoxine phosphate. Pyridoxine + Orthophosphate <=> Pyridoxine phosphate + H2O (R01911, EC 3.1.3.74). Catalysed by pyridoxal phosphate phosphatase PHOSPHO2: 126807916.
* Hydroxypyruvate <=> 2-Hydroxy-3-oxopropanoate (R01394, EC 5.3.1.22). Catalysed by hydroxypyruvate isomerase: 126819419.
* Glycine <=> L-2-Amino-3-oxobutanoic acid. Acetyl-CoA + Glycine <=> CoA + L-2-Amino-3-oxobutanoic acid (R00371, EC 2.3.1.29). Catalysed by glycine C-acetyltransferase: 126817490.
* Glycine <=> L-Threonine. L-Threonine <=> Glycine + Acetaldehyde (R00751, EC 4.1.2.48). Catalysed by threonine aldolase: 126832293.
* L-Threonine <=> L-2-Amino-3-oxobutanoic acid. L-Threonine + NAD+ <=> L-2-Amino-3-oxobutanoic acid + NADH + H+ (R01465, EC 1.1.1.103). Catalysed by threonine 3-dehydrogenase: 126819271.
* D-Aspartate <=> Oxaloacetate. D-Aspartate + H2O + Oxygen <=> Oxaloacetate + Ammonia + Hydrogen peroxide (R00359, EC 1.4.3.1). Catalysed by D-aspartate oxidase: 126814554, 126817479, 130010391.
* Acetate <=> Acetyl adenylate. ATP + Acetate <=> Diphosphate + Acetyl adenylate (R00316, EC 6.2.1.1). Catalysed by acetyl-CoA synthetase: 126819289, 126820480.
* Acetyl adenylate <=> Acetyl-CoA. Acetyl adenylate + CoA <=> AMP + Acetyl-CoA (R00236, EC 6.2.1.1). Catalysed by acetyl-CoA synthetase: 126819289, 126820480.
* Acetaldehyde <=> Acetate. Acetaldehyde + NAD+ + H2O <=> Acetate + NADH + H+ (R00710, EC 1.2.1.3). Catalysed by aldehyde dehydrogenase (NAD+): 126811899, 126817104, 126823277; aldehyde dehydrogenase family 9 member A1: 126832027; aldehyde dehydrogenase family 7 member A1: 126818125.
* Pyruvate <=> (R)-Lactate. (R)-Lactate + 2 Ferricytochrome c <=> Pyruvate + 2 Ferrocytochrome c + 2 H+ (R00197, EC 1.1.2.4). Catalysed by D-lactate dehydrogenase (cytochrome): 126814880.
* Acetyl phosphate <=> Acetate. Acetyl phosphate + H2O <=> Acetate + Orthophosphate (R00317, EC 3.6.1.7). Catalysed by acylphosphatase: 126820868, 126821140.
* Pyruvate <=> Acetyl-CoA. Pyruvate + CoA + NAD+ <=> Acetyl-CoA + CO2 + NADH + H+ (R00209, EC 1.2.1.104). Catalysed by pyruvate dehydrogenase E1 component subunit alpha: 126810843; pyruvate dehydrogenase E1 component subunit beta: 126828222; dihydrolipoyl dehydrogenase: 126828771; pyruvate dehydrogenase E2 component (dihydrolipoyllysine-residue acetyltransferase): 126823609.
* Pyruvate <=> L-Cysteine. L-Cysteine + H2O <=> Hydrogen sulfide + Pyruvate + Ammonia (R00782, EC 4.4.1.1, 4.4.1.13, 4.4.1.28). Catalysed by kynurenine---oxoglutarate transaminase / cysteine-S-conjugate beta-lyase / glutamine---phenylpyruvate transaminase: 126814204, 126829212; cystathionine gamma-lyase: 126819715; L-cysteine desulfhydrase: 126821983.
* L-Cystine <=> Thiocysteine. L-Cystine + H2O <=> Pyruvate + Ammonia + Thiocysteine (R02408, EC 4.4.1.1, 4.4.1.13). Catalysed by kynurenine---oxoglutarate transaminase / cysteine-S-conjugate beta-lyase / glutamine---phenylpyruvate transaminase: 126814204, 126829212; cystathionine gamma-lyase: 126819715.
* L-Cysteate <=> 3-Sulfopyruvate. L-Cysteate + 2-Oxoglutarate <=> 3-Sulfopyruvate + L-Glutamate (R02433, EC 2.6.1.1). Catalysed by aspartate aminotransferase, cytoplasmic: 126815735, 126823337, 130010401; aspartate aminotransferase, mitochondrial: 126814895.
* D-Cysteine <=> Pyruvate. D-Cysteine + H2O <=> Hydrogen sulfide + Ammonia + Pyruvate (R01874, EC 4.4.1.15). Catalysed by D-cysteine desulfhydrase: 126831436.
* 3-Sulfinylpyruvate <=> 3-Sulfino-L-alanine. 3-Sulfino-L-alanine + 2-Oxoglutarate <=> 3-Sulfinylpyruvate + L-Glutamate (R02619, EC 2.6.1.1). Catalysed by aspartate aminotransferase, cytoplasmic: 126815735, 126823337, 130010401; aspartate aminotransferase, mitochondrial: 126814895.
* 3-Sulfino-L-alanine <=> L-Cysteine. L-Cysteine + Oxygen <=> 3-Sulfino-L-alanine (R00893, EC 1.13.11.20). Catalysed by cysteine dioxygenase: 126815395.
* L-Cysteine + [Enzyme]-cysteine <=> [Enzyme]-S-sulfanylcysteine. [Enzyme]-cysteine + L-Cysteine <=> [Enzyme]-S-sulfanylcysteine + L-Alanine (R07460, EC 2.8.1.7). Catalysed by cysteine desulfurase: 126816461.
* 3-Sulfino-L-alanine <=> Hypotaurine. 3-Sulfino-L-alanine <=> Hypotaurine + CO2 (R02466, EC 4.1.1.15, 4.1.1.29). Catalysed by glutamate decarboxylase: 126820607; sulfinoalanine decarboxylase / aspartate 1-decarboxylase: 126820812.
* Taurine <=> L-Cysteate. L-Cysteate <=> Taurine + CO2 (R01682, EC 4.1.1.15, 4.1.1.29). Catalysed by glutamate decarboxylase: 126820607; sulfinoalanine decarboxylase / aspartate 1-decarboxylase: 126820812.
* Mercaptopyruvate <=> L-Cysteine. L-Cysteine + 2-Oxoglutarate <=> Mercaptopyruvate + Glutamate (R00896, EC 2.6.1.1). Catalysed by aspartate aminotransferase, cytoplasmic: 126815735, 126823337, 130010401; aspartate aminotransferase, mitochondrial: 126814895.
* Phosphoenolpyruvate <=> Pyruvate. Nucleoside triphosphate + Pyruvate <=> NDP + Phosphoenolpyruvate (R02320, EC 2.7.1.40). Catalysed by pyruvate kinase: 126814927, 126816351.
* 2-Oxoglutarate <=> Succinyl-CoA. 2-Oxoglutarate + CoA + NAD+ <=> Succinyl-CoA + CO2 + NADH + H+ (R08549, EC 1.2.1.105). Catalysed by dihydrolipoyl dehydrogenase: 126828771; 2-oxoglutarate dehydrogenase E2 component (dihydrolipoamide succinyltransferase): 126821174.
* D-Glutamate <=> D-Glutamine. D-Glutamine + H2O <=> D-Glutamate + Ammonia (R01579, EC 3.5.1.2). Catalysed by glutaminase: 126808884.
* trans,trans-Farnesyl diphosphate <=> Squalene. 2 trans,trans-Farnesyl diphosphate + NADPH + H+ <=> Squalene + 2 Diphosphate + NADP+ (R06223, EC 2.5.1.21). Catalysed by farnesyl-diphosphate farnesyltransferase: 126808706.
* Lanosterol <=> 4,4-Dimethyl-5alpha-cholesta-8,14,24-trien-3beta-ol. Lanosterol + 6 Reduced ferredoxin + 6 H+ + 3 Oxygen <=> 4,4-Dimethyl-5alpha-cholesta-8,14,24-trien-3beta-ol + Formate + 6 Oxidized ferredoxin + 4 H2O (R12323, EC 1.14.15.36). Catalysed by sterol 14alpha-demethylase: 126814734.
* Zymosterol <=> 5alpha-Cholesta-7,24-dien-3beta-ol (R04804, EC 5.3.3.5). Catalysed by cholestenol Delta-isomerase: 126827192.
* Desmosterol <=> Cholesterol. Cholesterol + NADP+ <=> Desmosterol + H+ + NADPH (R01457, EC 1.3.1.72). Catalysed by Delta24-sterol reductase: 126817292.
* 7-Dehydrodesmosterol <=> 7-Dehydrocholesterol. 7-Dehydrodesmosterol + NADPH + H+ <=> 7-Dehydrocholesterol + NADP+ (R07507, EC 1.3.1.72). Catalysed by Delta24-sterol reductase: 126817292.
* Lathosterol <=> 5alpha-Cholesta-7,24-dien-3beta-ol. Lathosterol + NADP+ <=> 5alpha-Cholesta-7,24-dien-3beta-ol + NADPH + H+ (R05703, EC 1.3.1.72). Catalysed by Delta24-sterol reductase: 126817292.
* 2-Methylpropanoyl-CoA <=> 2-Methylprop-2-enoyl-CoA. 2-Methylpropanoyl-CoA + Acceptor <=> 2-Methylprop-2-enoyl-CoA + Reduced acceptor (R02661, EC 1.3.8.1, 1.3.8.5, 1.3.8.7, 1.3.99.-). Catalysed by butyryl-CoA dehydrogenase: 126823205; acyl-CoA dehydrogenase: 126827626; short-chain 2-methylacyl-CoA dehydrogenase: 126814668; isobutyryl-CoA dehydrogenase: 126812326.
* 2-Methylprop-2-enoyl-CoA <=> (S)-3-Hydroxyisobutyryl-CoA. 2-Methylprop-2-enoyl-CoA + H2O <=> (S)-3-Hydroxyisobutyryl-CoA (R04224, EC 4.2.1.17). Catalysed by enoyl-CoA hydratase: 126811238; enoyl-CoA hydratase / 3-hydroxyacyl-CoA dehydrogenase / 3,2-trans-enoyl-CoA isomerase: 126831728; enoyl-CoA hydratase / long-chain 3-hydroxyacyl-CoA dehydrogenase: 126819774.
* (S)-3-Hydroxyisobutyryl-CoA <=> (S)-3-Hydroxyisobutyrate. (S)-3-Hydroxyisobutyryl-CoA + H2O <=> CoA + (S)-3-Hydroxyisobutyrate (R05064, EC 3.1.2.4). Catalysed by 3-hydroxyisobutyryl-CoA hydrolase: 126823573.
* (S)-3-Hydroxyisobutyrate <=> (S)-Methylmalonate semialdehyde. (S)-3-Hydroxyisobutyrate + NAD+ <=> (S)-Methylmalonate semialdehyde + NADH + H+ (R05066, EC 1.1.1.31). Catalysed by 3-hydroxyisobutyrate dehydrogenase: 126821655.
* (S)-Methylmalonate semialdehyde <=> Propanoyl-CoA. (S)-Methylmalonate semialdehyde + CoA + NAD+ <=> Propanoyl-CoA + CO2 + NADH + H+ (R00935, EC 1.2.1.27). Catalysed by malonate-semialdehyde dehydrogenase (acetylating) / methylmalonate-semialdehyde dehydrogenase: 126820500.
* (S)-Methylmalonate semialdehyde <=> Methylmalonate. (S)-Methylmalonate semialdehyde + NAD+ + H2O <=> Methylmalonate + NADH + H+ (R03869, EC 1.2.1.3). Catalysed by aldehyde dehydrogenase (NAD+): 126811899, 126817104, 126823277; aldehyde dehydrogenase family 9 member A1: 126832027; aldehyde dehydrogenase family 7 member A1: 126818125.
* (S)-Methylmalonate semialdehyde <=> L-3-Aminoisobutanoate. L-3-Aminoisobutanoate + 2-Oxoglutarate <=> (S)-Methylmalonate semialdehyde + L-Glutamate (R04188, EC 2.6.1.22). Catalysed by 4-aminobutyrate aminotransferase / (S)-3-amino-2-methylpropionate transaminase: 126811748.
* 2-Methylpropanoyl-CoA <=> [Dihydrolipoyllysine-residue (2-methylpropanoyl)transferase] S-(2-methylpropanoyl)dihydrolipoyllysine. 2-Methylpropanoyl-CoA + Enzyme N6-(dihydrolipoyl)lysine <=> CoA + [Dihydrolipoyllysine-residue (2-methylpropanoyl)transferase] S-(2-methylpropanoyl)dihydrolipoyllysine (R02662, EC 2.3.1.168). Catalysed by 2-oxoisovalerate dehydrogenase E2 component (dihydrolipoyl transacylase): 126819219.
* (9Z,12Z,15Z)-Octadecatrienoic acid <=> Phosphatidylcholine. Phosphatidylcholine + H2O <=> 1-Acyl-sn-glycero-3-phosphocholine + (9Z,12Z,15Z)-Octadecatrienoic acid (R07859, EC 3.1.1.4). Catalysed by cytosolic phospholipase A2: 126828642; calcium-independent phospholipase A2: 126810577; HRAS-like suppressor 3: 126811042.
* Phosphatidylcholine <=> Phosphatidate. Phosphatidylcholine + H2O <=> Phosphatidate + Choline (R01310, EC 3.1.4.4). Catalysed by phospholipase D1/2: 126809697; phospholipase D3/4: 126821120.
* Phosphatidylcholine <=> Phosphatidylserine. Phosphatidylcholine + L-Serine <=> Phosphatidylserine + Choline (R07377). Catalysed by phosphatidylserine synthase 1: 126822483.
* (9Z,12Z,15Z)-Octadecatrienoic acid <=> Phosphatidylcholine. Phosphatidylcholine + H2O <=> 2-Acyl-sn-glycero-3-phosphocholine + (9Z,12Z,15Z)-Octadecatrienoic acid (R07860, EC 3.1.1.32). Catalysed by HRAS-like suppressor 3: 126811042.
* Phenylpyruvate <=> 2-Hydroxyphenylacetate. Phenylpyruvate + Oxygen <=> 2-Hydroxyphenylacetate + CO2 (R01372, EC 1.13.11.27). Catalysed by 4-hydroxyphenylpyruvate dioxygenase: 126823222.
* 2-Phenylacetamide <=> Phenylacetic acid. 2-Phenylacetamide + H2O <=> Phenylacetic acid + Ammonia (R02540, EC 3.5.1.4). Catalysed by amidase: 126814891, 130010360, 130010413.
* 3-Fumarylpyruvate <=> Fumarate + Pyruvate. 3-Fumarylpyruvate + H2O <=> Fumarate + Pyruvate (R01085, EC 3.7.1.5). Catalysed by acylpyruvate hydrolase: 126815475.
* L-Phenylalanine <=> L-Tyrosine. Tetrahydrobiopterin + L-Phenylalanine + Oxygen <=> Dihydrobiopterin + L-Tyrosine + H2O (R01795, EC 1.14.16.1). Catalysed by phenylalanine-4-hydroxylase: 126811957.
* Mandelonitrile <=> Prunasin. Prunasin + H2O <=> Mandelonitrile + D-Glucose (R02558, EC 3.2.1.21). Catalysed by beta-glucosidase: 126809589, 126809799, 126811614, 126811712, 126812541.
* Prunasin <=> Amygdalin. Prunasin + D-Glucose <=> Amygdalin + H2O (R02985, EC 3.2.1.21). Catalysed by beta-glucosidase: 126809589, 126809799, 126811614, 126811712, 126812541.
* Caffeate <=> Caffeoyl-CoA. ATP + Caffeate + CoA <=> AMP + Diphosphate + Caffeoyl-CoA (R01943, EC 6.2.1.12). Catalysed by 4-coumarate--CoA ligase: 126815811.
* Quercetin <=> Isoquercitrin. Isoquercitrin + H2O <=> Quercetin + beta-D-Glucose (R13065, EC 3.2.1.21). Catalysed by beta-glucosidase: 126809589, 126809799, 126811614, 126811712, 126812541.
* Ferulate <=> Feruloyl-CoA. ATP + Ferulate + CoA <=> AMP + Diphosphate + Feruloyl-CoA (R02194, EC 6.2.1.12). Catalysed by 4-coumarate--CoA ligase: 126815811.
* Sinapate <=> Sinapoyl-CoA. ATP + Sinapate + CoA <=> AMP + Diphosphate + Sinapoyl-CoA (R02221, EC 6.2.1.12). Catalysed by 4-coumarate--CoA ligase: 126815811.
* 5-Hydroxyferulic acid <=> 5-Hydroxyferuloyl-CoA. 5-Hydroxyferulic acid + CoA + ATP <=> 5-Hydroxyferuloyl-CoA + AMP + Diphosphate (R06583, EC 6.2.1.12). Catalysed by 4-coumarate--CoA ligase: 126815811.
* 4-Coumaryl alcohol <=> p-Hydroxyphenyl lignin (R04007, EC 1.11.1.7). Catalysed by peroxiredoxin 6: 126816620.
* Coniferyl alcohol <=> Guaiacyl lignin (R02596, EC 1.11.1.7). Catalysed by peroxiredoxin 6: 126816620.
* Sinapyl alcohol <=> Syringyl lignin (R03919, EC 1.11.1.7). Catalysed by peroxiredoxin 6: 126816620.
* cis-Aconitate <=> Itaconate. cis-Aconitate <=> Itaconate + CO2 (R02243, EC 4.1.1.6). Catalysed by aconitate decarboxylase: 126818614.
* 2,3-Bisphospho-D-glycerate <=> 2-Phospho-D-glycerate. 2,3-Bisphospho-D-glycerate + H2O <=> 2-Phospho-D-glycerate + Orthophosphate (R09532, EC 3.1.3.80). Catalysed by multiple inositol-polyphosphate phosphatase / 2,3-bisphosphoglycerate 3-phosphatase: 126811750.
* D-Ribulose 5-phosphate <=> D-Ribulose. ATP + D-Ribulose <=> ADP + D-Ribulose 5-phosphate (R01526, EC 2.7.1.47). Catalysed by D-ribulokinase: 126818606.
* GMP <=> GDP. GDP + H2O <=> GMP + Orthophosphate (R00328, EC 3.6.1.5, 3.6.1.6). Catalysed by apyrase: 126815603; ectonucleoside triphosphate diphosphohydrolase 4: 126816836.
* GDP <=> GTP. GTP + H2O <=> GDP + Orthophosphate (R00335, EC 3.6.1.5). Catalysed by apyrase: 126815603.
* Guanosine 3',5'-bis(diphosphate) <=> GDP. Guanosine 3',5'-bis(diphosphate) + H2O <=> GDP + Diphosphate (R00336, EC 3.1.7.2). Catalysed by guanosine-3',5'-bis(diphosphate) 3'-pyrophosphohydrolase: 126814639.
* GDP <=> GTP. GTP + Pyruvate <=> GDP + Phosphoenolpyruvate (R00430, EC 2.7.1.40). Catalysed by pyruvate kinase: 126814927, 126816351.
* GTP <=> 3',5'-Cyclic GMP. GTP <=> 3',5'-Cyclic GMP + Diphosphate (R00434, EC 4.6.1.1, 4.6.1.2). Catalysed by adenylate cyclase 1: 126831524; adenylate cyclase 2: 126816269; adenylate cyclase 3: 126811878; adenylate cyclase 5: 126831735; adenylate cyclase 9: 126830910; guanylate cyclase soluble subunit alpha: 126829944; guanylate cyclase soluble subunit beta: 126830060; guanylate cyclase 2F: 126811621; atrial natriuretic peptide receptor 1: 126809843, 126815371, 126815377, 126815553, 126821318, 126827754, 130013026; atrial natriuretic peptide receptor 2: 126824266, 126825312, 126825377.
* 3',5'-Cyclic GMP <=> GMP. 3',5'-Cyclic GMP + H2O <=> GMP (R01234, EC 3.1.4.17, 3.1.4.35). Catalysed by dual 3',5'-cyclic-AMP and -GMP phosphodiesterase 11: 126822339; calcium/calmodulin-dependent 3',5'-cyclic nucleotide phosphodiesterase: 126832718; high affinity cGMP-specific 3',5'-cyclic phosphodiesterase 9: 126826707, 126829639; cGMP-specific 3',5'-cyclic phosphodiesterase, invertebrate: 126815159; cGMP-dependent 3',5'-cyclic phosphodiesterase: 126830839; cAMP and cAMP-inhibited cGMP 3',5'-cyclic phosphodiesterase 10: 126810997, 126818239; cGMP-inhibited 3',5'-cyclic phosphodiesterase A: 126810409.
